Path2Models BMID000000140435: Starch and sucrose metabolism
Organism: Pseudomonas putida (strain F1 / ATCC 700007)
25 reactions and 27 genes.
The model assigns no subsystems; reactions are grouped by the KEGG pathway of their KEGG reaction, so a group may be only a fragment of its pathway. Arrows are two-way because the pipeline did not curate directions.

- beta-D-fructofuranose 6-phosphate(2-) <=> alpha-D-glucose 6-phosphate(2-) in the intracellular. alpha-D-Glucose 6-phosphate ketol-isomerase (EC 5.3.1.9), encoded by Pput_4566 or MetaCyc_GI26_4654_MONOMER. KEGG R02740.
- alpha-D-glucose 6-phosphate(2-) <=> alpha-D-glucose 1-phosphate(2-) in the intracellular. alpha-D-Glucose 1-phosphate 1,6-phosphomutase (EC 5.4.2.10, 5.4.2.2, 5.4.2.5, 5.4.2.6, 5.4.2.8), encoded by Pput_2193 or Pput_5197 or MetaCyc_GI26_2241_MONOMER. KEGG R00959.
- H(+) + diphosphate(3-) + UDP-D-glucose(2-) <=> H(+) + UTP (3-) + alpha-D-glucose 1-phosphate(2-) in the intracellular. UTP:alpha-D-glucose-1-phosphate uridylyltransferase (EC 2.7.7.9), encoded by Pput_1949 or MetaCyc_GI26_1997_MONOMER. KEGG R00289.
- H2O + UDP-D-glucose(2-) <=> 2 H(+) + UMP(2-) + alpha-D-glucose 1-phosphate(2-) in the intracellular. UDP-glucose glucophosphohydrolase (EC 3.6.1.45, 3.6.1.8, 3.6.1.9), encoded by Pput_4061. KEGG R00287.
- H(+) + diphosphate(3-) + CDP-D-glucose(2-) <=> H(+) + CTP(3-) + alpha-D-glucose 1-phosphate(2-) in the intracellular. CTP:alpha-D-glucose-1-phosphate cytidylyltransferase (EC 2.7.7.33), encoded by Pput_1479 or MetaCyc_GI26_1523_MONOMER. KEGG R00956.
- linear maltodextrin + alpha-D-glucose 1-phosphate(2-) <=> starch + phosphate in the intracellular. 1,4-alpha-D-Glucan:orthophosphate alpha-D-glucosyltransferase (EC 2.4.1.1), encoded by Pput_4915. KEGG R02111, R06185.
- linear maltodextrin <=> starch in the intracellular. 1,4-alpha-D-Glucan:1,4-alpha-D-glucan 6-alpha-D-(1,4-alpha-D-glucano)-transferase (EC 2.4.1.18), encoded by Pput_1785. KEGG R02110, R06186.
- starch <=> starch + H2O in the intracellular. 1,4-alpha-D-Glucan glucanohydrolase (EC 3.2.1.1), encoded by Pput_1784. KEGG R02108, R06209.
- alpha,alpha-trehalose <=> starch in the intracellular. R09995, encoded by Pput_1788 or Pput_1790 or Pput_1792. KEGG R09995.
- H(+) + ATP + alpha-D-glucose 1-phosphate(2-) <=> diphosphate(3-) + ADP-D-glucose in the intracellular. ATP:alpha-D-glucose-1-phosphate adenylyltransferase (EC 2.7.7.27), no gene assigned. KEGG R00948.
- linear maltodextrin + ADP <=> ADP-D-glucose + linear maltodextrin in the intracellular. ADP-glucose:1,4-alpha-D-glucan 4-alpha-D-glucosyltransferase (EC 2.4.1.21), encoded by Pput_1793. KEGG R02421, R06049.
- maltose <=> D-glucopyranose + linear maltodextrin in the intracellular. 1,4-alpha-D-Glucan:1,4-alpha-D-glucan 4-alpha-D-glycosyltransferase (EC 2.4.1.25), encoded by Pput_1791. KEGG R05196, R06069.
- linear maltodextrin + phosphate <=> alpha-maltose 1-phosphate + linear maltodextrin in the intracellular. alpha-maltose 1-phosphate:(1->4)-alpha-D-glucan 4-alpha-D-maltosyltransferase (EC 2.4.99.16), encoded by Pput_1783. KEGG R09994.
- H(+) + alpha,alpha-trehalose + ADP <=> D-glucopyranose + ADP-D-glucose in the intracellular. ADP-glucose: D-glucose 1-alpha-D-glucosyltransferase (EC 2.4.1.245), encoded by MetaCyc_GI26_1830_MONOMER or MetaCyc_GI26_2822_MONOMER. KEGG R08946.
- H(+) + alpha-D-glucose 6-phosphate(2-) + ADP <=> ATP + alpha-D-glucose in the intracellular. ATP:alpha-D-glucose 6-phosphotransferase (EC 2.7.1.1, 2.7.1.2), encoded by Pput_1049. KEGG R01786.
- H2O + D-glucoside <=> a primary alcohol + alpha-D-glucose in the intracellular. D-Glucoside glucohydrolase (EC 3.2.1.21), encoded by Pput_4320. KEGG R03527.
- maltose + H2O <=> 2 alpha-D-glucose in the intracellular. maltose glucohydrolase (EC 3.2.1.20), encoded by Pput_1791. KEGG R00028, R06084.
- H2O + alpha-D-glucose 6-phosphate(2-) <=> phosphate + alpha-D-glucose in the intracellular. alpha-D-Glucose 6-phosphate phosphohydrolase (EC 3.1.3.9), encoded by Pput_1049. KEGG R01788.
- alpha,alpha-trehalose <=> maltose in the intracellular. Maltose alpha-D-glucosylmutase (EC 5.4.99.16, 5.4.99.6), encoded by Pput_1784. KEGG R01557, R06218.
- beta-D-glucose 1-phosphate(2-) <=> beta-D-glucose 6-phosphate(2-) in the intracellular. beta-D-Glucose 1-phosphate 1,6-phosphomutase (EC 5.4.2.6), no gene assigned. KEGG R02728.
- H2O + UDP-D-glucose(2-) + 2 NAD(+) <=> 3 H(+) + 2 NADH(2-) + UDP-alpha-D-glucuronate(3-) in the intracellular. UDP-glucose:NAD+ 6-oxidoreductase (EC 1.1.1.22), encoded by Pput_2766 or MetaCyc_GI26_2814_MONOMER. KEGG R00286.
- H2O + Cellulose <=> beta-D-glucose + Cellulose in the intracellular. 1,4-beta-D-Glucan glucohydrolase (EC 3.2.1.21), encoded by Pput_4320. KEGG R02887, R06077.
- H2O + cellobiose <=> 2 beta-D-glucose in the intracellular. cellobiose glucohydrolase (EC 3.2.1.21), encoded by Pput_4320. KEGG R00026.
- H2O + Cellulose <=> cellobiose + Cellulose in the intracellular. 1,4-(1,3;1,4)-beta-D-Glucan 4-glucanohydrolase (EC 3.2.1.4, 3.2.1.91), encoded by Pput_2138. KEGG R02886.
- UDP + Cellulose <=> UDP-D-glucose(2-) + Cellulose in the intracellular. UDP-glucose:glycogen 4-alpha-D-glucosyltransferase (EC 2.4.1.12), encoded by Pput_2136. KEGG R02889, R06023.